Cardiolipin Biosynthesis CL(i-16:0/a-17:0/i-19:0/i-20:0) (PW436316)

Organism: Mus musculus
Category: Metabolic
Propagated by homology from PW375122

Description
Cardiolipin (CL) is an important component of the inner mitochondrial membrane where it constitutes about 20% of the total lipid composition. It is essential for the optimal function of numerous enzymes that are involved in mitochondrial energy metabolism (Wikipedia). Cardiolipin biosynthesis occurs mainly in the mitochondria, but there also exists an alternative synthesis route for CDP-diacylglycerol that takes place in the endoplasmic reticulum. This second route may supplement this pathway. All membrane-localized enzymes are coloured dark green in the image. First, dihydroxyacetone phosphate (or glycerone phosphate) from glycolysis is used by the cytosolic enzyme glycerol-3-phosphate dehydrogenase [NAD(+)] to synthesize sn-glycerol 3-phosphate. Second, the mitochondrial outer membrane enzyme glycerol-3-phosphate acyltransferase esterifies an acyl-group to the sn-1 position of sn-glycerol 3-phosphate to form 1-acyl-sn-glycerol 3-phosphate (lysophosphatidic acid or LPA). Third, the enzyme 1-acyl-sn-glycerol-3-phosphate acyltransferase converts LPA into phosphatidic acid (PA or 1,2-diacyl-sn-glycerol 3-phosphate) by esterifying an acyl-group to the sn-2 position of the glycerol backbone. PA is then transferred to the inner mitochondrial membrane to continue cardiolipin synthesis. Fourth, magnesium-dependent phosphatidate cytidylyltransferase catalyzes the conversion of PA into CDP-diacylglycerol. Fifth, CDP-diacylglycerol--glycerol-3-phosphate 3-phosphatidyltransferase synthesizes phosphatidylglycerophosphate (PGP). Sixth, phosphatidylglycerophosphatase and protein-tyrosine phosphatase dephosphorylates PGP to form phosphatidylglycerol (PG). Last, cardiolipin synthase catalyzes the synthesis of cardiolipin by transferring a phosphatidyl group from a second CDP-diacylglycerol to PG. It requires a divalent metal cation cofactor.

Reactions among these elements
1. Dihydroxyacetone phosphate + NADH => Glycerol 3-phosphate + NAD; enzyme: Glycerol-3-phosphate dehydrogenase [NAD(+)], cytoplasmic (Gpd1)

Proteins
Glycerol-3-phosphate dehydrogenase [NAD(+)], cytoplasmic (Gpd1, P13707); Glycerol-3-phosphate dehydrogenase [NAD(+)], cytoplasmic (Gpd1, Q5DTS5); 1-Acyl-sn-glycerol-3-phosphate acyltransferase epsilon (Agpat5, Q9D1E8); 1-acyl-sn-glycerol-3-phosphate acyltransferase epsilon (Agpat5, Q8CGN6); Phosphatidate cytidylyltransferase 2 (Cds2, Q99L43); Phosphatidate cytidylyltransferase 2 (Cds2, Q6NSU1); CDP-diacylglycerol--glycerol-3-phosphate 3-phosphatidyltransferase, mitochondrial (Pgs1, Q8BHF7); CDP-diacylglycerol--glycerol-3-phosphate 3-phosphatidyltransferase, mitochondrial (Pgs1, Q8R4R7); Phosphatidylglycerophosphatase and protein-tyrosine phosphatase 1 (Ptpmt1, Q66GT5); Phosphatidylglycerophosphatase and protein-tyrosine phosphatase 1 (Ptpmt1, Q9D622); Glycerol-3-phosphate acyltransferase; Cardiolipin synthase

Genes in the diagram
Gpam, Crls1

Metabolites
Anteisoheptadecanoyl-CoA; CDP-DG(i-16:0/a-17:0); CDP-DG(i-19:0/i-20:0); Coenzyme A; Cytidine monophosphate; Cytidine triphosphate; Dihydroxyacetone phosphate; Glycerol 3-phosphate; Hydrogen Ion; Isohexadecanoyl-CoA; NAD; NADH; PG(16:0/16:0); Phosphate; Pyrophosphate; Water